iJN678 (mtefagh/sparseQFCA.jl): Glyoxylate and dicarboxylate metabolism
Organism: an organism or community that the file does not name
3 reactions and 24 genes.
The model file names no subsystems; reactions are grouped by the subsystem or pathway that their identifiers have in BiGG, VMH, KEGG or MetaCyc, so a group may be only a fragment of its pathway.

1. Glycolate oxidase, EC 1.1.3.15
   Glycolate C2H3O3 + O2 -> Glyoxylate + Hydrogen peroxide  (cytosol)
   Genes: glcE and glcF and slr0806

2. Glyoxylate dehydrogenase, EC 1.2.3.5
   Glyoxylate + H2O + O2 <-> CO2 + Formate + Hydrogen peroxide  (cytosol)
   Genes: sll1556 and sll1358

3. Formate Dehydrogenase (ferrocytochrome c6)
   0.734587 2-Hydroxy-3-oxopropanoate [cytosol] + 0.852408 ATP C10H12N5O13P3 [cytosol] + 1.14491 CO2 [cytosol] + 2 Ferricytochrome c6 [periplasm] + Formate [cytosol] + 5.96186 H2O [cytosol] + 0.734587 NADH [cytosol] + 7.49623e-13 NADPH [cytosol] + 1.31278e-12 Plastoquinone [thylakoid lumen] + 7.68995e-16 5-Phospho-alpha-D-ribose 1-diphosphate [cytosol] + 3.62718 D-Ribulose 1,5-bisphosphate [cytosol] + 1.31278e-12 Succinate [cytosol] + 7.49623e-13 Oxidized thioredoxin [cytosol] + 7.68995e-16 Uracil [cytosol] + 1.48227 Urea CH4N2O [cytosol] + 0.852408 Zinc [periplasm] -> 7.25437 3-Phospho-D-glycerate [cytosol] + 0.852408 ADP C10H12N5O10P2 [cytosol] + 2 Ferrocytochrome c6 [periplasm] + 1.31278e-12 Fumarate [cytosol] + 0.734587 (R)-Glycerate [cytosol] + 5.40765 H+ [cytosol] + 0.734587 NAD+ [cytosol] + 7.49623e-13 NADP+ [cytosol] + 2.96454 Ammonium [cytosol] + 0.852408 Phosphate [cytosol] + 7.68995e-16 Diphosphate [cytosol] + 1.31278e-12 Plastoquinol [thylakoid lumen] + 7.49623e-13 Reduced thioredoxin [cytosol] + 7.68995e-16 UMP C9H11N2O9P [cytosol] + 0.852408 Zinc [cytosol]
   Genes: sll1359 and rbcL and rbcS and frdA and sdhB and slr0600 and mmsB and upp and ureA and ureB and ureC and ureD and ureE and ureF and ureG and slr0798 and slr2044 and slr2045 and zntC

Genes: sll1359, rbcL, rbcS, frdA, sdhB, slr0600, mmsB, upp, ureA, ureB, ureC, ureD, ureE, ureF, ureG, slr0798, slr2044, slr2045, zntC, sll1556, sll1358, glcE, glcF, slr0806